Pathway: Microbial metabolism in diverse environments - Acuticoccus sp. I52.16.1 (part 1 of 2)
KEGG pathway acut01120
Organism: Acuticoccus sp. I52.16.1 (Prokaryotes > Bacteria > Alphaproteobacteria > Acuticoccus)
The steps and any description are KEGG's general ones. This genome's genes are matched to them by orthology.
Class: Pathway map

## Pentose phosphate pathway, non-oxidative phase, fructose-6P => ribose-5P (module M00007, complete in this genome)
Step 1: D-Fructose 6-phosphate + D-Glyceraldehyde 3-phosphate <=> D-Erythrose 4-phosphate + D-Xylulose 5-phosphate (R01067, EC 2.2.1.1). Catalysed by transketolase: tkt (MRB58_12005), MRB58_12040, MRB58_12045, tkt (MRB58_18020).
Step 2: D-Erythrose 4-phosphate + D-Fructose 6-phosphate <=> Sedoheptulose 7-phosphate + D-Glyceraldehyde 3-phosphate. Sedoheptulose 7-phosphate + D-Glyceraldehyde 3-phosphate <=> D-Erythrose 4-phosphate + D-Fructose 6-phosphate (R08575, EC 2.2.1.2). Catalysed by transaldolase: fsa (MRB58_13440).
Step 3: Sedoheptulose 7-phosphate + D-Glyceraldehyde 3-phosphate <=> D-Ribose 5-phosphate + D-Xylulose 5-phosphate (R01641, EC 2.2.1.1). Catalysed by transketolase: tkt, MRB58_12040, MRB58_12045.
Step 4: D-Xylulose 5-phosphate <=> D-Ribulose 5-phosphate. D-Ribulose 5-phosphate <=> D-Xylulose 5-phosphate (R01529, EC 5.1.3.1). Catalysed by ribulose-phosphate 3-epimerase: rpe (MRB58_20740).
Step 5: D-Ribulose 5-phosphate <=> D-Ribose 5-phosphate. D-Ribose 5-phosphate <=> D-Ribulose 5-phosphate (R01056, EC 5.3.1.6). Catalysed by ribose 5-phosphate isomerase A: rpiA (MRB58_00100).

## Pentose phosphate pathway, archaea, fructose-6P => ribose-5P (module M00580, complete in this genome)
Step 1: D-Fructose 6-phosphate <=> D-arabino-Hex-3-ulose 6-phosphate. D-arabino-Hex-3-ulose 6-phosphate <=> D-Fructose 6-phosphate (R05339, EC 5.3.1.27). Catalysed by 3-hexulose-6-phosphate synthase / 6-phospho-3-hexuloisomerase: MRB58_00780.
Step 2: D-arabino-Hex-3-ulose 6-phosphate <=> D-Ribulose 5-phosphate. D-Ribulose 5-phosphate + Formaldehyde <=> D-arabino-Hex-3-ulose 6-phosphate (R05338, EC 4.1.2.43). Catalysed by 3-hexulose-6-phosphate synthase / 6-phospho-3-hexuloisomerase: MRB58_00780.
Step 3: D-Ribulose 5-phosphate <=> D-Ribose 5-phosphate. Reaction R01056 (rpiA), as in step 5 of module M00007.

## Ectoine degradation, ectoine => aspartate (module M00919, complete in this genome)
Step 1: Ectoine <=> N(alpha)-Acetyl-L-2,4-diaminobutyrate. Ectoine + H2O <=> N(alpha)-Acetyl-L-2,4-diaminobutyrate (R09800, EC 3.5.4.44). Catalysed by ectoine hydrolase: doeA (MRB58_12640).
Step 2: N(alpha)-Acetyl-L-2,4-diaminobutyrate <=> L-2,4-Diaminobutanoate. N(alpha)-Acetyl-L-2,4-diaminobutyrate + H2O <=> L-2,4-Diaminobutanoate + Acetate (R09801, EC 3.5.1.125). Catalysed by N2-acetyl-L-2,4-diaminobutanoate deacetylase: doeB (MRB58_12635).
Step 3: L-2,4-Diaminobutanoate <=> L-Aspartate 4-semialdehyde. L-Glutamate + L-Aspartate 4-semialdehyde <=> 2-Oxoglutarate + L-2,4-Diaminobutanoate (R06977, EC 2.6.1.76). Catalysed by L-2,4-diaminobutyrate transaminase: MRB58_08325, MRB58_12695.
Step 4: L-Aspartate 4-semialdehyde <=> L-Aspartate. Reaction R09805. No gene is listed for this step.

## Assimilatory nitrate reduction, nitrate => ammonia (module M00531, complete in this genome)
Step 1: Nitrate <=> Nitrite. Reaction R00791 or R00794 or R00796 or R00798. No gene is listed for this step.
Step 2: Nitrite <=> Ammonia. Ammonia + 3 NAD+ + 2 H2O <=> Nitrite + 3 NADH + 3 H+ (R00787, EC 1.7.1.4). Catalysed by nitrite reductase [NAD(P)H] small subunit: nirD (MRB58_15405); nitrite reductase [NAD(P)H] large subunit: nirB (MRB58_15400). Alternatively: Ammonia + 3 NADP+ + 2 H2O <=> Nitrite + 3 NADPH + 3 H+ (R00789, EC 1.7.1.4). Catalysed by nitrite reductase [NAD(P)H] small subunit: nirD; nitrite reductase [NAD(P)H] large subunit: nirB.

## CAM (Crassulacean acid metabolism), dark (module M00168, complete in this genome)
Step 1: Phosphoenolpyruvate + CO2 <=> Oxaloacetate. Orthophosphate + Oxaloacetate <=> H2O + Phosphoenolpyruvate + CO2 (R00345, EC 4.1.1.31). Catalysed by phosphoenolpyruvate carboxylase: ppc (MRB58_15550).
Step 2: Oxaloacetate <=> (S)-Malate. (S)-Malate + NAD+ <=> Oxaloacetate + NADH + H+ (R00342, EC 1.1.1.37). Catalysed by malate dehydrogenase: mdh (MRB58_16460).

## CAM (Crassulacean acid metabolism), light (module M00169, complete in this genome)
Step 1: (S)-Malate <=> Pyruvate + CO2. (S)-Malate + NADP+ <=> Pyruvate + CO2 + NADPH + H+ (R00216, EC 1.1.1.40). Catalysed by malate dehydrogenase (oxaloacetate-decarboxylating)(NADP+): MRB58_17335, MRB58_21855.
Step 2: Pyruvate <=> Phosphoenolpyruvate. ATP + Pyruvate + Orthophosphate <=> AMP + Phosphoenolpyruvate + Diphosphate (R00206, EC 2.7.9.1). Catalysed by pyruvate, orthophosphate dikinase: ppdK (MRB58_05770).

## Reductive pentose phosphate cycle (Calvin cycle) (module M00165, partly present)
Step 1: CO2 + D-Ribulose 1,5-bisphosphate <=> 3-Phospho-D-glycerate. Reaction R00024. No gene is listed for this step.
Step 2: 3-Phospho-D-glycerate <=> 3-Phospho-D-glyceroyl phosphate. ATP + 3-Phospho-D-glycerate <=> ADP + 3-Phospho-D-glyceroyl phosphate (R01512, EC 2.7.2.3). Catalysed by phosphoglycerate kinase: MRB58_18130.
Step 3: 3-Phospho-D-glyceroyl phosphate <=> D-Glyceraldehyde 3-phosphate. D-Glyceraldehyde 3-phosphate + Orthophosphate + NAD+ <=> 3-Phospho-D-glyceroyl phosphate + NADH + H+ (R01061, EC 1.2.1.12). Catalysed by glyceraldehyde 3-phosphate dehydrogenase (phosphorylating): gap (MRB58_18095).
Step 4: D-Glyceraldehyde 3-phosphate <=> Glycerone phosphate (R01015, EC 5.3.1.1). Catalysed by triosephosphate isomerase (TIM): tpiA (MRB58_15525).
Step 5: D-Glyceraldehyde 3-phosphate + Glycerone phosphate <=> D-Fructose 1,6-bisphosphate. D-Fructose 1,6-bisphosphate <=> Glycerone phosphate + D-Glyceraldehyde 3-phosphate (R01068, EC 4.1.2.13). Catalysed by fructose-bisphosphate aldolase, class I: MRB58_18135.
Step 6: D-Fructose 1,6-bisphosphate <=> D-Fructose 6-phosphate. D-Fructose 1,6-bisphosphate + H2O <=> D-Fructose 6-phosphate + Orthophosphate (R00762, EC 3.1.3.11). Catalysed by fructose-1,6-bisphosphatase II / sedoheptulose-1,7-bisphosphatase: glpX (MRB58_14420).
Step 7: D-Fructose 6-phosphate + D-Glyceraldehyde 3-phosphate <=> D-Erythrose 4-phosphate + D-Xylulose 5-phosphate. Reaction R01067 (tkt, MRB58_12040, MRB58_12045), as in step 1 of module M00007.
Step 8: D-Erythrose 4-phosphate + Glycerone phosphate <=> Sedoheptulose 1,7-bisphosphate. Sedoheptulose 1,7-bisphosphate <=> Glycerone phosphate + D-Erythrose 4-phosphate (R01829, EC 4.1.2.13). Catalysed by fructose-bisphosphate aldolase, class I: MRB58_18135.
Step 9: From the product of step 7: D-Erythrose 4-phosphate + D-Fructose 6-phosphate <=> Sedoheptulose 7-phosphate + D-Glyceraldehyde 3-phosphate. Reaction R08575 (fsa), as in step 2 of module M00007.
Step 10: From the product of step 8: Sedoheptulose 1,7-bisphosphate <=> Sedoheptulose 7-phosphate. Sedoheptulose 1,7-bisphosphate + H2O <=> Sedoheptulose 7-phosphate + Orthophosphate (R01845, EC 3.1.3.11, 3.1.3.37). Catalysed by fructose-1,6-bisphosphatase II / sedoheptulose-1,7-bisphosphatase: glpX.
Step 11: Sedoheptulose 7-phosphate + D-Glyceraldehyde 3-phosphate <=> D-Ribose 5-phosphate + D-Xylulose 5-phosphate. Reaction R01641 (tkt, MRB58_12040, MRB58_12045), as in step 3 of module M00007.
Step 12: D-Ribose 5-phosphate <=> D-Ribulose 5-phosphate. Reaction R01056 (rpiA), as in step 5 of module M00007.
Step 13: From the product of step 11: D-Xylulose 5-phosphate <=> D-Ribulose 5-phosphate. Reaction R01529 (rpe), as in step 4 of module M00007.
Step 14: D-Ribulose 5-phosphate <=> D-Ribulose 1,5-bisphosphate. Reaction R01523. No gene is listed for this step.

## 3-Hydroxypropionate bi-cycle (module M00376, partly present)
Step 1: Acetyl-CoA <=> Malonyl-CoA. ATP + Acetyl-CoA + HCO3- <=> ADP + Orthophosphate + Malonyl-CoA (R00742, EC 6.4.1.2). Catalysed by acetyl-CoA carboxylase, biotin carboxylase subunit: MRB58_04555, accC (MRB58_14475); acetyl-CoA carboxylase carboxyl transferase subunit alpha: MRB58_17580; acetyl-CoA carboxylase carboxyl transferase subunit beta: accD (MRB58_16285); acetyl-CoA carboxylase biotin carboxyl carrier protein: MRB58_04550, accB (MRB58_14480).
Step 2: Malonyl-CoA <=> 3-Oxopropanoate. Reaction R00740. No gene is listed for this step.
Step 3: 3-Oxopropanoate <=> 3-Hydroxypropanoate. Reaction R09289. No gene is listed for this step.
Step 4: 3-Hydroxypropanoate <=> 3-Hydroxypropionyl-CoA. Reaction R09286. No gene is listed for this step.
Step 5: 3-Hydroxypropionyl-CoA <=> Propenoyl-CoA. 3-Hydroxypropionyl-CoA <=> Propenoyl-CoA + H2O (R03045, EC 4.2.1.17). Catalysed by enoyl-CoA hydratase: MRB58_16470; 3-hydroxyacyl-CoA dehydrogenase / enoyl-CoA hydratase / 3-hydroxybutyryl-CoA epimerase: MRB58_24100.
Step 6: Propenoyl-CoA <=> Propanoyl-CoA. Propanoyl-CoA + NADP+ <=> Propenoyl-CoA + NADPH + H+ (R00919, EC 1.3.1.-). Catalysed by acrylyl-CoA reductase (NADPH): MRB58_08180.
Step 7: Propanoyl-CoA <=> (S)-Methylmalonyl-CoA. ATP + Propanoyl-CoA + HCO3- <=> ADP + Orthophosphate + (S)-Methylmalonyl-CoA (R01859, EC 6.4.1.3). Catalysed by propionyl-CoA carboxylase alpha subunit: MRB58_10350, MRB58_17735; propionyl-CoA carboxylase beta subunit: MRB58_10345, MRB58_17765.
Step 8: (S)-Methylmalonyl-CoA <=> (R)-Methylmalonyl-CoA. (R)-Methylmalonyl-CoA <=> (S)-Methylmalonyl-CoA (R02765, EC 5.1.99.1). Catalysed by methylmalonyl-CoA/ethylmalonyl-CoA epimerase: mce (MRB58_20705).
Step 9: (R)-Methylmalonyl-CoA <=> Succinyl-CoA (R00833, EC 5.4.99.2). Catalysed by methylmalonyl-CoA mutase: MRB58_04625, scpA (MRB58_04630).
Step 10: Succinyl-CoA <=> Succinate. Reaction R00406. No gene is listed for this step.
Step 11: Succinate <=> Fumarate. Quinone + Succinate <=> Hydroquinone + Fumarate (R02164, EC 1.3.5.1). Catalysed by succinate dehydrogenase flavoprotein subunit: sdhA (MRB58_09290); succinate dehydrogenase iron-sulfur subunit: MRB58_07525; succinate dehydrogenase cytochrome b subunit: sdhC (MRB58_09300); succinate dehydrogenase membrane anchor subunit: sdhD (MRB58_09295).
Step 12: Fumarate <=> (S)-Malate. (S)-Malate <=> Fumarate + H2O (R01082, EC 4.2.1.2). Catalysed by fumarate hydratase, class II: fumC (MRB58_19795).
Step 13: (S)-Malate <=> L-Malyl-CoA. Reaction R00406. No gene is listed for this step.
Step 14: L-Malyl-CoA <=> Acetyl-CoA + Glyoxylate. Reaction R00473. No gene is listed for this step.
Step 15: From the product of step 6: Propanoyl-CoA <=> L-erythro-3-Methylmalyl-CoA. Reaction R00934. No gene is listed for this step.
Step 16: L-erythro-3-Methylmalyl-CoA <=> 2-Methylfumaryl-CoA. Reaction R05076. No gene is listed for this step.
Step 17: 2-Methylfumaryl-CoA <=> 3-Methylfumaryl-CoA (R09283, EC 5.4.1.3). Catalysed by 2-methylfumaryl-CoA isomerase: MRB58_00800.
Step 18: 3-Methylfumaryl-CoA <=> (3S)-Citramalyl-CoA. 3-Methylfumaryl-CoA + H2O <=> (3S)-Citramalyl-CoA (R09282, EC 4.2.1.153). Catalysed by 3-methylfumaryl-CoA hydratase: MRB58_12355, MRB58_13700.
Step 19: (3S)-Citramalyl-CoA <=> Acetyl-CoA + Pyruvate. Reaction R00237. No gene is listed for this step.

## Reductive citrate cycle (Arnon-Buchanan cycle) (module M00173, partly present)
Step 1: Acetyl-CoA <=> Pyruvate. Reaction R01196 or R10866. No gene is listed for this step.
Step 2: Pyruvate <=> Phosphoenolpyruvate. Reaction R00206 (ppdK), as in step 2 of module M00169.
Step 3: Phosphoenolpyruvate <=> Oxaloacetate. Reaction R00345 (ppc), as in step 1 of module M00168.
Step 4: Oxaloacetate <=> (S)-Malate. Reaction R00342 (mdh), as in step 2 of module M00168.
Step 5: (S)-Malate <=> Fumarate. Reaction R01082 (fumC), as in step 12 of module M00376.
Step 6: Fumarate <=> Succinate. Reaction R02164 (sdhA, MRB58_07525, sdhC, sdhD), as in step 11 of module M00376.
Step 7: Succinate <=> Succinyl-CoA. ATP + Succinate + CoA <=> ADP + Orthophosphate + Succinyl-CoA (R00405, EC 6.2.1.5). Catalysed by succinyl-CoA synthetase alpha subunit: sucD (MRB58_16335); succinyl-CoA synthetase beta subunit: sucC (MRB58_16445).
Step 8: Succinyl-CoA <=> 2-Oxoglutarate. Reaction R01197. No gene is listed for this step.
Step 9: 2-Oxoglutarate <=> Isocitrate. Isocitrate + NADP+ <=> 2-Oxoglutarate + CO2 + NADPH + H+ (R00267, EC 1.1.1.42). Catalysed by isocitrate dehydrogenase: MRB58_02685.
Step 10: Isocitrate <=> cis-Aconitate. Isocitrate <=> cis-Aconitate + H2O (R01900, EC 4.2.1.3). Catalysed by aconitate hydratase: acnA (MRB58_16405).
Step 11: cis-Aconitate <=> Citrate. Citrate <=> cis-Aconitate + H2O (R01325, EC 4.2.1.3). Catalysed by aconitate hydratase: acnA.
Step 12: Citrate <=> (3S)-Citryl-CoA. Reaction R01322. No gene is listed for this step.
Step 13: (3S)-Citryl-CoA <=> Oxaloacetate + Acetyl-CoA. Reaction R00354. No gene is listed for this step.

## Formaldehyde assimilation, serine pathway (module M00346, partly present)
Step 1: Glycine <=> L-Serine. 5,10-Methylenetetrahydrofolate + Glycine + H2O <=> Tetrahydrofolate + L-Serine (R00945, EC 2.1.2.1). Catalysed by glycine hydroxymethyltransferase: MRB58_18420.
Step 2: L-Serine <=> Hydroxypyruvate. L-Serine + Glyoxylate <=> Hydroxypyruvate + Glycine (R00588, EC 2.6.1.45). Catalysed by alanine-glyoxylate transaminase / serine-glyoxylate transaminase / serine-pyruvate transaminase: MRB58_18345.
Step 3: Hydroxypyruvate <=> D-Glycerate. D-Glycerate + NAD+ <=> Hydroxypyruvate + NADH + H+ (R01388, EC 1.1.1.26, 1.1.1.29, 1.1.1.81). Catalysed by glyoxylate reductase: MRB58_07115; glycerate dehydrogenase: MRB58_12010, MRB58_16835, MRB58_22005; glyoxylate/hydroxypyruvate reductase: MRB58_02875, MRB58_14040.
Step 4: D-Glycerate <=> 2-Phospho-D-glycerate. D-Glycerate + ATP <=> 2-Phospho-D-glycerate + ADP (R08572, EC 2.7.1.165). Catalysed by glycerate 2-kinase: MRB58_17365.
Step 5: 2-Phospho-D-glycerate <=> Phosphoenolpyruvate. 2-Phospho-D-glycerate <=> Phosphoenolpyruvate + H2O (R00658, EC 4.2.1.11). Catalysed by enolase 1/2/3: eno (MRB58_19160).
Step 6: Phosphoenolpyruvate <=> Oxaloacetate. Reaction R00345 (ppc), as in step 1 of module M00168.
Step 7: Oxaloacetate <=> (S)-Malate. Reaction R00342 (mdh), as in step 2 of module M00168.
Step 8: (S)-Malate <=> L-Malyl-CoA. Reaction R01256. No gene is listed for this step.
Step 9: L-Malyl-CoA <=> Glyoxylate. Reaction R00473. No gene is listed for this step.
Step 10: Glyoxylate <=> Glycine. Reaction R00588 (MRB58_18345), as in step 2 of module M00346.

## Ethylmalonyl pathway (module M00373, partly present)
Step 1: Acetyl-CoA <=> Acetoacetyl-CoA. 2 Acetyl-CoA <=> CoA + Acetoacetyl-CoA (R00238, EC 2.3.1.9). Catalysed by acetyl-CoA C-acetyltransferase: MRB58_00545, MRB58_02760, MRB58_07895, MRB58_14230.
Step 2: Acetoacetyl-CoA <=> (R)-3-Hydroxybutanoyl-CoA. (R)-3-Hydroxybutanoyl-CoA + NADP+ <=> Acetoacetyl-CoA + NADPH + H+ (R01977, EC 1.1.1.36). Catalysed by acetoacetyl-CoA reductase: phbB (MRB58_07905).
Step 3: (R)-3-Hydroxybutanoyl-CoA <=> Crotonoyl-CoA. Reaction R03027. No gene is listed for this step.
Step 4: Crotonoyl-CoA <=> (2S)-Ethylmalonyl-CoA. Reaction R09291. No gene is listed for this step.
Step 5: (2S)-Ethylmalonyl-CoA <=> (2R)-Ethylmalonyl-CoA (R09979, EC 5.1.99.1). Catalysed by methylmalonyl-CoA/ethylmalonyl-CoA epimerase: mce.
Step 6: (2R)-Ethylmalonyl-CoA <=> (2S)-Methylsuccinyl-CoA. Reaction R09292. No gene is listed for this step.
Step 7: (2S)-Methylsuccinyl-CoA <=> 2-Methylfumaryl-CoA. (2S)-Methylsuccinyl-CoA + Electron-transferring flavoprotein <=> 2-Methylfumaryl-CoA + Reduced electron-transferring flavoprotein (R09293, EC 1.3.8.12). Catalysed by (2S)-methylsuccinyl-CoA dehydrogenase: MRB58_00795.
Step 8: 2-Methylfumaryl-CoA <=> L-erythro-3-Methylmalyl-CoA. Reaction R05076. No gene is listed for this step.
Step 9: L-erythro-3-Methylmalyl-CoA <=> Propanoyl-CoA + Glyoxylate. Reaction R00934. No gene is listed for this step.
Step 10: Glyoxylate <=> L-Malyl-CoA. Reaction R00473. No gene is listed for this step.
Step 11: L-Malyl-CoA <=> (S)-Malate. Reaction R10612. No gene is listed for this step.
Step 12: From the product of step 9: Propanoyl-CoA <=> (S)-Methylmalonyl-CoA. Reaction R01859 (MRB58_10350, MRB58_17735, MRB58_10345, MRB58_17765), as in step 7 of module M00376.
Step 13: (S)-Methylmalonyl-CoA <=> (R)-Methylmalonyl-CoA. Reaction R02765 (mce), as in step 8 of module M00376.
Step 14: (R)-Methylmalonyl-CoA <=> Succinyl-CoA. Reaction R00833 (MRB58_04625, scpA), as in step 9 of module M00376.

## Phenylacetate degradation, phenylaxetate => acetyl-CoA/succinyl-CoA (module M00878, partly present)
Step 1: Phenylacetic acid <=> Phenylacetyl-CoA. ATP + Phenylacetic acid + CoA <=> AMP + Diphosphate + Phenylacetyl-CoA (R02539, EC 6.2.1.30). Catalysed by phenylacetate-CoA ligase: MRB58_12205, MRB58_13675.
Step 2: Phenylacetyl-CoA <=> 2-(1,2-Epoxy-1,2-dihydrophenyl)acetyl-CoA. Reaction R09838. No gene is listed for this step.
Step 3: 2-(1,2-Epoxy-1,2-dihydrophenyl)acetyl-CoA <=> 2-Oxepin-2(3H)-ylideneacetyl-CoA (R09837, EC 5.3.3.18). Catalysed by 2-(1,2-epoxy-1,2-dihydrophenyl)acetyl-CoA isomerase: MRB58_00550.
Step 4: 2-Oxepin-2(3H)-ylideneacetyl-CoA <=> 3-Oxo-5,6-dehydrosuberyl-CoA semialdehyde. Reaction R09836. No gene is listed for this step.
Step 5: 3-Oxo-5,6-dehydrosuberyl-CoA semialdehyde <=> 3-Oxo-5,6-dehydrosuberyl-CoA. Reaction R09820. No gene is listed for this step.
Step 6: 3-Oxo-5,6-dehydrosuberyl-CoA <=> 5-Carboxy-2-pentenoyl-CoA. 3-Oxo-5,6-dehydrosuberyl-CoA + CoA <=> 5-Carboxy-2-pentenoyl-CoA + Acetyl-CoA (R09839, EC 2.3.1.223). Catalysed by 2-(1,2-epoxy-1,2-dihydrophenyl)acetyl-CoA isomerase: MRB58_00550.
Step 7: 5-Carboxy-2-pentenoyl-CoA <=> (3S)-3-Hydroxyadipyl-CoA. 5-Carboxy-2-pentenoyl-CoA + H2O <=> (3S)-3-Hydroxyadipyl-CoA (R06942, EC 4.2.1.17). Catalysed by enoyl-CoA hydratase: MRB58_16470; 3-hydroxyacyl-CoA dehydrogenase / enoyl-CoA hydratase / 3-hydroxybutyryl-CoA epimerase: MRB58_24100.
Step 8: (3S)-3-Hydroxyadipyl-CoA <=> 3-Oxoadipyl-CoA. (3S)-3-Hydroxyadipyl-CoA + NAD+ <=> 3-Oxoadipyl-CoA + NADH + H+ (R06941, EC 1.1.1.157, 1.1.1.35). Catalysed by 3-hydroxybutyryl-CoA dehydrogenase: MRB58_13005; 3-hydroxyacyl-CoA dehydrogenase / enoyl-CoA hydratase / 3-hydroxybutyryl-CoA epimerase: MRB58_24100.
Step 9: 3-Oxoadipyl-CoA <=> Succinyl-CoA. Succinyl-CoA + Acetyl-CoA <=> CoA + 3-Oxoadipyl-CoA (R00829, EC 2.3.1.174). Catalysed by 3-oxoadipyl-CoA thiolase: pcaF (MRB58_01870).

## Assimilatory sulfate reduction, sulfate => H2S (module M00176, partly present)
Step 1: Sulfate <=> Adenylyl sulfate. ATP + Sulfate <=> Diphosphate + Adenylyl sulfate (R00529, EC 2.7.7.4). Catalysed by bifunctional enzyme CysN/CysC: cysN (MRB58_09260); sulfate adenylyltransferase subunit 2: cysD (MRB58_09255).
Step 2: Adenylyl sulfate <=> 3'-Phosphoadenylyl sulfate. ATP + Adenylyl sulfate <=> ADP + 3'-Phosphoadenylyl sulfate (R00509, EC 2.7.1.25). Catalysed by bifunctional enzyme CysN/CysC: cysN.
Step 3: 3'-Phosphoadenylyl sulfate <=> Sulfite. Thioredoxin + 3'-Phosphoadenylyl sulfate <=> Thioredoxin disulfide + Sulfite + Adenosine 3',5'-bisphosphate (R02021, EC 1.8.4.8). Catalysed by phosphoadenosine phosphosulfate reductase: MRB58_00320.
Step 4: Sulfite <=> Hydrogen sulfide. Hydrogen sulfide + 3 NADP+ + 3 H2O <=> Sulfite + 3 NADPH + 3 H+ (R00858, EC 1.8.1.2). Catalysed by sulfite reductase (NADPH) hemoprotein beta-component: MRB58_00305.

## Dimethylsulfoniopropionate (DMSP) degradation, demethylation pathway, DMSP => methanethiol (module M00990, partly present)
Step 1: S,S-Dimethyl-beta-propiothetin <=> 3-(Methylthio)propanoate. Reaction R10333. No gene is listed for this step.
Step 2: 3-(Methylthio)propanoate <=> 3-(Methylthio)propanoyl-CoA. ATP + 3-(Methylthio)propanoate + CoA <=> AMP + Diphosphate + 3-(Methylthio)propanoyl-CoA (R10820, EC 6.2.1.44). Catalysed by 3-(methylthio)propionyl---CoA ligase: MRB58_09935, MRB58_14175.
Step 3: 3-(Methylthio)propanoyl-CoA <=> 3-(Methylthio)acryloyl-CoA. 3-(Methylthio)propanoyl-CoA + Acceptor <=> 3-(Methylthio)acryloyl-CoA + Reduced acceptor (R11130, EC 1.3.99.41). Catalysed by 3-(methylsulfanyl)propanoyl-CoA dehydrogenase: MRB58_08795, MRB58_15900.
Step 4: 3-(Methylthio)acryloyl-CoA <=> Methanethiol + Acetaldehyde. 3-(Methylthio)acryloyl-CoA + 2 H2O <=> Acetaldehyde + Methanethiol + CoA + CO2 (R10936, EC 4.2.1.155). Catalysed by (methylthio)acryloyl-CoA hydratase: MRB58_01555, dmdD (MRB58_08790).

## Further reactions
  Crotonoyl-CoA <=> (S)-3-Hydroxybutanoyl-CoA. (S)-3-Hydroxybutanoyl-CoA <=> Crotonoyl-CoA + H2O (R03026, EC 4.2.1.17). Catalysed by enoyl-CoA hydratase: MRB58_16470; 3-hydroxyacyl-CoA dehydrogenase / enoyl-CoA hydratase / 3-hydroxybutyryl-CoA epimerase: MRB58_24100.
  (S)-3-Hydroxybutanoyl-CoA <=> Acetoacetyl-CoA. (S)-3-Hydroxybutanoyl-CoA + NAD+ <=> Acetoacetyl-CoA + NADH + H+ (R01975, EC 1.1.1.35). Catalysed by 3-hydroxyacyl-CoA dehydrogenase / enoyl-CoA hydratase / 3-hydroxybutyryl-CoA epimerase: MRB58_24100; 3-hydroxyacyl-CoA dehydrogenase: MRB58_02940, MRB58_14275.
  Catechol <=> 2-Hydroxymuconate semialdehyde. Catechol + Oxygen <=> 2-Hydroxymuconate semialdehyde (R00816, EC 1.13.11.2). Catalysed by catechol 2,3-dioxygenase: MRB58_19880.
  2-Hydroxymuconate <=> gamma-Oxalocrotonate (R03966, EC 5.3.2.6). Catalysed by 4-oxalocrotonate tautomerase: MRB58_03935.
  gamma-Oxalocrotonate <=> 2-Hydroxy-2,4-pentadienoate. gamma-Oxalocrotonate <=> 2-Hydroxy-2,4-pentadienoate + CO2 (R02602, EC 4.1.1.77). Catalysed by 2-oxo-3-hexenedioate decarboxylase: MRB58_02670.
  4-Methylcatechol <=> 2-Hydroxy-5-methyl-cis,cis-muconic semialdehyde. 4-Methylcatechol + Oxygen <=> 2-Hydroxy-5-methyl-cis,cis-muconic semialdehyde (R05295, EC 1.13.11.2). Catalysed by catechol 2,3-dioxygenase: MRB58_19880.
  2-Hydroxy-5-methyl-cis,cis-muconate <=> 2-Oxo-5-methyl-cis-muconate (R05389, EC 5.3.2.6). Catalysed by 4-oxalocrotonate tautomerase: MRB58_03935.
  2-Oxo-5-methyl-cis-muconate <=> 2-Hydroxy-cis-hex-2,4-dienoate. 2-Oxo-5-methyl-cis-muconate <=> 2-Hydroxy-cis-hex-2,4-dienoate + CO2 (R05374, EC 4.1.1.77). Catalysed by 2-oxo-3-hexenedioate decarboxylase: MRB58_02670.
  Oxaloacetate + Acetyl-CoA <=> Citrate. Citrate + CoA <=> Acetyl-CoA + H2O + Oxaloacetate (R00351, EC 2.3.3.1). Catalysed by citrate synthase: gltA (MRB58_00880).
  Isocitrate <=> Oxalosuccinate. Isocitrate + NADP+ <=> Oxalosuccinate + NADPH + H+ (R01899, EC 1.1.1.42). Catalysed by isocitrate dehydrogenase: MRB58_02685.
  Oxalosuccinate <=> 2-Oxoglutarate. Oxalosuccinate <=> 2-Oxoglutarate + CO2 (R00268, EC 1.1.1.42). Catalysed by isocitrate dehydrogenase: MRB58_02685.
  2-Oxoglutarate <=> L-Glutamate. L-Glutamate + NADP+ + H2O <=> 2-Oxoglutarate + Ammonia + NADPH + H+ (R00248, EC 1.4.1.13). Catalysed by glutamate synthase (NADPH) large chain: gltB (MRB58_02810); glutamate synthase (NADPH) small chain: MRB58_02790.
  5-Oxopentanoate <=> Glutarate. 5-Oxopentanoate + NAD+ + H2O <=> Glutarate + NADH + H+ (R02401, EC 1.2.1.20). Catalysed by succinate-semialdehyde dehydrogenase / glutarate-semialdehyde dehydrogenase: MRB58_11100, MRB58_22105.
  Glutaryl-CoA <=> Crotonoyl-CoA. Glutaryl-CoA + Electron-transferring flavoprotein <=> Crotonoyl-CoA + Reduced electron-transferring flavoprotein + CO2 (R02488, EC 1.3.8.6). Catalysed by glutaryl-CoA dehydrogenase: MRB58_20935.
  L-Lysine <=> D-Lysine (R00460, EC 5.1.1.10). Catalysed by amino-acid racemase: MRB58_04610, MRB58_22690.
  D-Lysine <=> 6-Amino-2-oxohexanoate (R13034). Catalysed by D-lysine oxidase: MRB58_01020.
  Delta1-Piperideine-2-carboxylate <=> L-Pipecolate. L-Pipecolate + NADP+ <=> Delta1-Piperideine-2-carboxylate + NADPH + H+ (R02203, EC 1.5.1.21). Catalysed by delta1-piperideine-2-carboxylate reductase: MRB58_03870, uraD (MRB58_09210).
  trans-Cinnamate <=> cis-3-(3-Carboxyethenyl)-3,5-cyclohexadiene-1,2-diol. trans-Cinnamate + Oxygen + NADH + H+ <=> cis-3-(3-Carboxyethenyl)-3,5-cyclohexadiene-1,2-diol + NAD+ (R06783, EC 1.14.12.19). Catalysed by 3-phenylpropionate/trans-cinnamate dioxygenase ferredoxin reductase component: MRB58_03445.
  6-Hydroxypseudooxynicotine <=> 2,6-Dihydroxypseudooxynicotine. 6-Hydroxypseudooxynicotine + Acceptor + H2O <=> 2,6-Dihydroxypseudooxynicotine + Reduced acceptor (R07514, EC 1.5.99.14). Catalysed by 6-hydroxypseudooxynicotine dehydrogenase subunit gamma: MRB58_00995.
  Acetate <=> Acetyl-CoA. ATP + Acetate + CoA <=> AMP + Diphosphate + Acetyl-CoA (R00235, EC 6.2.1.1). Catalysed by acetyl-CoA synthetase: MRB58_00580, acs (MRB58_18195).
  Formate + Tetrahydrofolate <=> 10-Formyltetrahydrofolate. Tetrahydrofolate + Formate + ATP <=> ADP + Orthophosphate + 10-Formyltetrahydrofolate (R00943, EC 6.3.4.3). Catalysed by formate--tetrahydrofolate ligase: MRB58_01295.
  10-Formyltetrahydrofolate <=> 5,10-Methenyltetrahydrofolate. 5,10-Methenyltetrahydrofolate + H2O <=> 10-Formyltetrahydrofolate + H+ (R01655, EC 3.5.4.9). Catalysed by methylenetetrahydrofolate dehydrogenase (NADP+) / methenyltetrahydrofolate cyclohydrolase: folD (MRB58_01005).
  5,10-Methenyltetrahydrofolate <=> 5,10-Methylenetetrahydrofolate. 5,10-Methylenetetrahydrofolate + NADP+ <=> 5,10-Methenyltetrahydrofolate + NADPH (R01220, EC 1.5.1.5). Catalysed by methylenetetrahydrofolate dehydrogenase (NADP+) / methenyltetrahydrofolate cyclohydrolase: folD.
  5,10-Methylenetetrahydrofolate <=> 5-Methyltetrahydrofolate. 5-Methyltetrahydrofolate + NAD+ <=> 5,10-Methylenetetrahydrofolate + NADH + H+ (R07168, EC 1.5.1.54). Catalysed by methylenetetrahydrofolate reductase (NADH): metF (MRB58_09065).
  Maleic acid <=> Fumarate (R01087, EC 5.2.1.1). Catalysed by maleate isomerase: MRB58_07565, MRB58_12655, MRB58_13965, MRB58_23770.
  (2R)-3-Sulfolactate <=> 3-Sulfopyruvate. (2R)-3-Sulfolactate + NAD+ <=> 3-Sulfopyruvate + NADH + H+ (R07136, EC 1.1.1.37). Catalysed by malate dehydrogenase: mdh.
  L-Aspartate <=> 4-Phospho-L-aspartate. ATP + L-Aspartate <=> ADP + 4-Phospho-L-aspartate (R00480, EC 2.7.2.4). Catalysed by aspartate kinase: MRB58_06485.
  4-Phospho-L-aspartate <=> L-Aspartate 4-semialdehyde. L-Aspartate 4-semialdehyde + Orthophosphate + NADP+ <=> 4-Phospho-L-aspartate + NADPH + H+ (R02291, EC 1.2.1.11). Catalysed by aspartate-semialdehyde dehydrogenase: MRB58_10050.
  L-Ribulose 5-phosphate <=> D-Xylulose 5-phosphate (R05850, EC 5.1.3.4). Catalysed by L-ribulose-5-phosphate 4-epimerase: araD (MRB58_08585).
  2-Dehydro-3-deoxy-D-gluconate <=> 2-Dehydro-3-deoxy-6-phospho-D-gluconate. ATP + 2-Dehydro-3-deoxy-D-gluconate <=> ADP + 2-Dehydro-3-deoxy-6-phospho-D-gluconate (R01541, EC 2.7.1.45). Catalysed by 2-dehydro-3-deoxygluconokinase: MRB58_02365.
  3-Oxopropanoate <=> Acetyl-CoA. 3-Oxopropanoate + CoA + NAD+ <=> Acetyl-CoA + CO2 + NADH + H+ (R00705, EC 1.2.1.18, 1.2.1.27). Catalysed by malonate-semialdehyde dehydrogenase (acetylating) / methylmalonate-semialdehyde dehydrogenase: MRB58_16680, MRB58_18285.
  3-Oxopropanoate <=> Acetyl-CoA. 3-Oxopropanoate + CoA + NADP+ <=> Acetyl-CoA + CO2 + NADPH + H+ (R00706, EC 1.2.1.18). Catalysed by malonate-semialdehyde dehydrogenase (acetylating) / methylmalonate-semialdehyde dehydrogenase: MRB58_16680, MRB58_18285.
  2-Oxo-2,3-dihydrofuran-5-acetate <=> 3-Oxoadipate. 2-Oxo-2,3-dihydrofuran-5-acetate + H2O <=> 3-Oxoadipate (R02991, EC 3.1.1.24). Catalysed by 3-oxoadipate enol-lactonase: MRB58_21295, pcaD (MRB58_21720).
  Methanol <=> Formaldehyde. Methanol + 2 Ferricytochrome cL <=> Formaldehyde + 2 Ferrocytochrome cL + 2 H+ (R01146, EC 1.1.2.10). Catalysed by lanthanide-dependent methanol dehydrogenase: MRB58_04380.
  Thiosulfate <=> Sulfate. Thiosulfate + 5 H2O + 8 Ferricytochrome c <=> 2 Sulfate + 8 Ferrocytochrome c + 10 H+ (R10151). Catalysed by sulfur-oxidizing protein SoxY: MRB58_04365.
  (Z)-But-2-ene-1,2,3-tricarboxylate <=> (2S,3R)-3-Hydroxybutane-1,2,3-tricarboxylate. (2S,3R)-3-Hydroxybutane-1,2,3-tricarboxylate <=> (Z)-But-2-ene-1,2,3-tricarboxylate + H2O (R04425, EC 4.2.1.99). Catalysed by aconitate hydratase A / 2-methylisocitrate dehydratase: acnA.
  Acetaldehyde <=> Acetate. Acetaldehyde + NAD+ + H2O <=> Acetate + NADH + H+ (R00710, EC 1.2.1.3). Catalysed by aldehyde dehydrogenase (NAD+): MRB58_12100.
  Glycolate <=> Glyoxylate. Glycolate + NADP+ <=> Glyoxylate + NADPH + H+ (R00465, EC 1.1.1.79). Catalysed by glyoxylate/hydroxypyruvate reductase: MRB58_02875, MRB58_14040.
  Glycolate <=> Glyoxylate. Glycolate + Oxygen <=> Glyoxylate + Hydrogen peroxide (R00475, EC 1.1.3.15). Catalysed by glycolate dehydrogenase FAD-linked subunit: MRB58_17940; glycolate dehydrogenase FAD-binding subunit: MRB58_17930; glycolate dehydrogenase iron-sulfur subunit: MRB58_17920.
  Glycolate <=> Glyoxylate. Glycolate + Acceptor <=> Glyoxylate + Reduced acceptor (R00476, EC 1.1.99.14). Catalysed by glycolate dehydrogenase FAD-linked subunit: MRB58_17940; glycolate dehydrogenase FAD-binding subunit: MRB58_17930; glycolate dehydrogenase iron-sulfur subunit: MRB58_17920.
  Glycolate <=> Glyoxylate. Glycolate + NAD+ <=> Glyoxylate + NADH + H+ (R00717, EC 1.1.1.26, 1.1.1.29). Catalysed by glyoxylate reductase: MRB58_07115; glycerate dehydrogenase: MRB58_12010, MRB58_16835, MRB58_22005.
  Fumarate + Acetoacetate <=> 4-Fumarylacetoacetate. Acetoacetate + Fumarate <=> 4-Fumarylacetoacetate + H2O (R01364, EC 3.7.1.2). Catalysed by fumarylacetoacetase: fahA (MRB58_19700).
  (S)-Malate <=> Glyoxylate. (S)-Malate + CoA <=> Acetyl-CoA + H2O + Glyoxylate (R00472, EC 2.3.3.9). Catalysed by malate synthase: MRB58_10070, MRB58_24545.
  Pyruvate <=> Phosphoenolpyruvate. ATP + Pyruvate <=> ADP + Phosphoenolpyruvate (R00200, EC 2.7.1.40). Catalysed by pyruvate kinase: pyk (MRB58_05925), pyk (MRB58_06980).
  Phosphonoacetate <=> Acetate. Phosphonoacetate + H2O <=> Acetate + Orthophosphate (R00318, EC 3.11.1.2). Catalysed by phosphonoacetate hydrolase: phnA (MRB58_08750).
  Pyruvate <=> Acetyl-CoA. Pyruvate + CoA + NAD+ <=> Acetyl-CoA + CO2 + NADH + H+ (R00209, EC 1.2.1.104). Catalysed by pyruvate dehydrogenase E1 component subunit alpha: pdhA (MRB58_22725); pyruvate dehydrogenase E1 component subunit beta: MRB58_22720; pyruvate dehydrogenase E1 component: MRB58_15340; dihydrolipoyl dehydrogenase: lpdA (MRB58_03530), MRB58_07670, lpdA (MRB58_15805), lpdA (MRB58_16310); pyruvate dehydrogenase E2 component (dihydrolipoyllysine-residue acetyltransferase): MRB58_17720.
  Pyruvate + Succinate semialdehyde <=> 2,4-Dihydroxyhept-2-enedioate. Succinate semialdehyde + Pyruvate <=> 2,4-Dihydroxyhept-2-enedioate (R01647, EC 4.1.2.52). Catalysed by 4-hydroxy-2-oxoheptanedioate aldolase: MRB58_16695, MRB58_19830, MRB58_20920.
  Succinate semialdehyde <=> Succinate. Succinate semialdehyde + NAD+ + H2O <=> Succinate + NADH + H+ (R00713, EC 1.2.1.16). Catalysed by succinate-semialdehyde dehydrogenase / glutarate-semialdehyde dehydrogenase: MRB58_11100, MRB58_22105.
  Succinate semialdehyde <=> Succinate. Succinate semialdehyde + NADP+ + H2O <=> Succinate + NADPH + H+ (R00714, EC 1.2.1.16, 1.2.1.79). Catalysed by succinate-semialdehyde dehydrogenase / glutarate-semialdehyde dehydrogenase: MRB58_11100, MRB58_22105.
  (S)-3-Hydroxybutanoyl-CoA <=> Acetoacetyl-CoA. (S)-3-Hydroxybutanoyl-CoA + NADP+ <=> Acetoacetyl-CoA + NADPH + H+ (R01976, EC 1.1.1.157). Catalysed by 3-hydroxybutyryl-CoA dehydrogenase: MRB58_13005.
  L-Glutamate <=> L-Glutamine. 2 L-Glutamate + NADP+ <=> L-Glutamine + 2-Oxoglutarate + NADPH + H+ (R00114, EC 1.4.1.13). Catalysed by glutamate synthase (NADPH) large chain: gltB; glutamate synthase (NADPH) small chain: MRB58_02790.
  L-Glutamate <=> 2-Oxoglutarate. L-Glutamate + NAD+ + H2O <=> 2-Oxoglutarate + Ammonia + NADH + H+ (R00243, EC 1.4.1.2). Catalysed by glutamate dehydrogenase: MRB58_18045.
  2-Oxoglutarate <=> Succinyl-CoA. 2-Oxoglutarate + CoA + NAD+ <=> Succinyl-CoA + CO2 + NADH + H+ (R08549, EC 1.2.1.105). Catalysed by 2-oxoglutarate dehydrogenase E1 component: MRB58_00785, MRB58_16325; dihydrolipoyl dehydrogenase: lpdA, MRB58_07670; 2-oxoglutarate dehydrogenase E2 component (dihydrolipoamide succinyltransferase): odhB (MRB58_16320).
  L-Glutamate <=> 4-Aminobutanoate. L-Glutamate <=> 4-Aminobutanoate + CO2 (R00261, EC 4.1.1.15). Catalysed by glutamate decarboxylase: MRB58_11775.
  4-Aminobutanoate <=> Succinate semialdehyde. 4-Aminobutanoate + Pyruvate <=> Succinate semialdehyde + L-Alanine (R10178, EC 2.6.1.96). Catalysed by 4-aminobutyrate---pyruvate transaminase: MRB58_04470.
  L-Glutamate <=> L-Glutamyl-tRNA(Glu). tRNA(Glu) + L-Glutamate + ATP <=> L-Glutamyl-tRNA(Glu) + Diphosphate + AMP (R05578, EC 6.1.1.17). Catalysed by glutamyl-tRNA synthetase: gltX (MRB58_00890), MRB58_17670.
